# Degradation of aromatic compounds - Tenacibaculum singaporense
KEGG pathway tsig01220
Organism: Tenacibaculum singaporense (Prokaryotes > Bacteria > Bacteroidota > Tenacibaculum)
Genes are placed on KEGG's reference pathway by orthology. The organism may not use every step.
Class: Pathway map

Reactions
* 2-Hydroxymuconate semialdehyde => 2-Hydroxymuconate. 2-Hydroxymuconate semialdehyde + NAD+ + H2O <=> 2-Hydroxymuconate + NADH + H+ (R02762, EC 1.2.1.85). Catalysed by aminomuconate-semialdehyde/2-hydroxymuconate-6-semialdehyde dehydrogenase: D6T69_12450.
* 2-Hydroxymuconate <=> gamma-Oxalocrotonate (R03966, EC 5.3.2.6). Catalysed by 4-oxalocrotonate tautomerase: D6T69_11190.
* 2-Hydroxy-5-methyl-cis,cis-muconic semialdehyde => 2-Hydroxy-5-methyl-cis,cis-muconate. 2-Hydroxy-5-methyl-cis,cis-muconic semialdehyde + NAD+ + H2O <=> 2-Hydroxy-5-methyl-cis,cis-muconate + NADH + H+ (R05353, EC 1.2.1.85). Catalysed by aminomuconate-semialdehyde/2-hydroxymuconate-6-semialdehyde dehydrogenase: D6T69_12450.
* 2-Hydroxy-5-methyl-cis,cis-muconate <=> 2-Oxo-5-methyl-cis-muconate (R05389, EC 5.3.2.6). Catalysed by 4-oxalocrotonate tautomerase: D6T69_11190.
* 5-Carboxymethyl-2-hydroxymuconate <=> 5-Carboxy-2-oxohept-3-enedioate (R04379, EC 5.3.3.10). Catalysed by 5-carboxymethyl-2-hydroxymuconate isomerase: D6T69_12125.
